Organism: Escherichia coli K-12 MG1655
Source: ECMDB

Proteins:
1-acyl-sn-glycerol-3-phosphate acyltransferase (plsC, b3018, P26647); Acyl carrier protein (acpP, b1094, P0A6A8); CDP-diacylglycerol--glycerol-3-phosphate 3-phosphatidyltransferase (pgsA, b1912, P0ABF8); CDP-diacylglycerol--serine O-phosphatidyltransferase (pssA, b2585, P23830); Cardiolipin synthase C (clsC, b1046, P75919); Glycerol-3-phosphate acyltransferase (plsB, b4041, P0A7A7); Glycerol-3-phosphate dehydrogenase [NAD(P)+] (gpsA, b3608, P0A6S7); Phosphatidate cytidylyltransferase (cdsA, b0175, P0ABG1); Phosphatidylglycerophosphatase A (pgpA, b0418, P18200); Phosphatidylglycerophosphatase B (pgpB, b1278, P0A924); Phosphatidylserine decarboxylase proenzyme (psd, b4160, P0A8K1)

Metabolites:
CDP-DG(19:1(9Z)/18:1(9Z)); CL(18:1(9Z)/16:0/14:0/18:1(9Z)); Carbon dioxide; Coenzyme A; Cytidine monophosphate; Cytidine triphosphate; DG(19:1(9Z)/18:1(9Z)/0:0); Dihydroxyacetone phosphate; Ethanolamine; Glycerol 3-phosphate; Hydrogen ion; L-Serine; LPA(18:1(9Z)/0:0); NADP; NADPH; Octadecenoyl-CoA (N-C18:1CoA); PE(14:0/18:1(9Z)); PG(18:1(9Z)/16:0); PGP(18:1(9Z)/16:0); PGP(18:1(9Z)/18:1(9Z)); PS(14:0/18:1(9Z)); PS(19:iso/18:1(9Z)); Phosphate; Pyrophosphate; Stearoyl-CoA; Water

Reactions of these enzymes among the pathway's metabolites:
1. Dihydroxyacetone phosphate + Hydrogen Ion + NADPH => NADP + Glycerol 3-phosphate; enzyme: Glycerol-3-phosphate dehydrogenase [NAD(P)+] (gpsA)
2. DG(19:1(9Z)/18:1(9Z)/0:0) + Hydrogen Ion + Cytidine triphosphate => Pyrophosphate + CDP-DG(19:1(9Z)/18:1(9Z)); enzyme: Phosphatidate cytidylyltransferase (cdsA)
3. CDP-DG(19:1(9Z)/18:1(9Z)) + Glycerol 3-phosphate => Hydrogen Ion + Cytidine monophosphate + PGP(18:1(9Z)/18:1(9Z)); enzyme: CDP-diacylglycerol--glycerol-3-phosphate 3-phosphatidyltransferase (pgsA)
4. PGP(18:1(9Z)/16:0) + Water => PG(18:1(9Z)/16:0) + Phosphate; enzyme: Phosphatidylglycerophosphatase A (pgpA), Phosphatidylglycerophosphatase B (pgpB)
5. PS(14:0/18:1(9Z)) + Hydrogen Ion => PE(14:0/18:1(9Z)) + Carbon dioxide; enzyme: Phosphatidylserine decarboxylase proenzyme (psd)
6. PE(14:0/18:1(9Z)) + PG(18:1(9Z)/16:0) => Ethanolamine + CL(18:1(9Z)/16:0/14:0/18:1(9Z)); enzyme: Cardiolipin synthase C (clsC)

Pathway: phospholipid biosynthesis (CL(18:1(9Z)/16:0/14:0/18:1(9Z))) (PW001582)